One subsystem of Path2Models BMID000000142353, a genome-scale metabolic model of Staphylococcus aureus (strain MRSA ST398 / isolate S0385): 2 reactions and 2 genes.
The model assigns no subsystems; reactions are grouped by the KEGG pathway of their KEGG reaction, so a group may be only a fragment of its pathway. Arrows are two-way because the pipeline did not curate directions.

- 2-oxoglutarate + L-phenylalanine <-> keto-phenylpyruvate + L-glutamate in the intracellular. L-Phenylalanine:2-oxoglutarate aminotransferase (EC 2.6.1.1, 2.6.1.24, 2.6.1.42, 2.6.1.5, 2.6.1.57, 2.6.1.58, 2.6.1.60, 2.6.1.7, 2.6.1.9), encoded by SAPIG0801 or SAPIG2728.
- pyruvate + L-phenylalanine <-> keto-phenylpyruvate + L-alanine zwitterion in the intracellular. L-phenylalanine:pyruvate aminotransferase (EC 2.6.1.58), encoded by SAPIG0801 or SAPIG2728.

Subsystem: Tropane, piperidine and pyridine alkaloid biosynthesis